Transport [c, g] in Saccharomyces cerevisiae S288C
Subsystem of The Consensus Genome-Scale Metabolic Model of Yeast (hongzhonglu/digital_cell_course), a genome-scale metabolic model of Saccharomyces cerevisiae S288C. It holds 15 reactions and 3 genes.

- GDP-alpha-D-mannose [cytoplasm] + GMP [Golgi] -> GDP-alpha-D-mannose [Golgi] + GMP [cytoplasm]. GDP-mannose antiport, encoded by VRG4 [YGL225W]. PMID 9395539.
- GDP-alpha-D-mannose [cytoplasm] <-> GDP-alpha-D-mannose [Golgi]. GDP-alpha-D-mannose transport, encoded by VRG4 [YGL225W].
- UDP-D-galactose [cytoplasm] -> UDP-D-galactose [Golgi]. UDPgalactose transport, encoded by HUT1 [YPL244C]. PMID 11284009.
- GDP [Golgi] <-> GDP [cytoplasm]. GDP transport, no gene assigned.
- H+ [cytoplasm] <-> H+ [Golgi]. H+ diffusion, no gene assigned.
- H2O [cytoplasm] <-> H2O [Golgi]. water diffusion, no gene assigned.
- ceramide backbone [Golgi] -> ceramide backbone [cytoplasm]. ceramide transport, no gene assigned. pseudo-reaction part of the SLIMEr formalism (PR #112); units in mg/gDWh
- inositol phosphomannosylinositol phosphoceramide backbone [Golgi] -> inositol phosphomannosylinositol phosphoceramide backbone [cytoplasm]. inositol phosphomannosylinositol phosphoceramide transport, no gene assigned. pseudo-reaction part of the SLIMEr formalism (PR #112); units in mg/gDWh
- inositol-P-ceramide backbone [Golgi] -> inositol-P-ceramide backbone [cytoplasm]. inositol-P-ceramide transport, no gene assigned. pseudo-reaction part of the SLIMEr formalism (PR #112); units in mg/gDWh
- mannosylinositol phosphorylceramide backbone [Golgi] -> mannosylinositol phosphorylceramide backbone [cytoplasm]. mannosylinositol phosphorylceramide transport, no gene assigned. pseudo-reaction part of the SLIMEr formalism (PR #112); units in mg/gDWh
- H2O [Golgi] + Ca(2+) [cytoplasm] + ATP [Golgi] -> H+ [Golgi] + phosphate [Golgi] + Ca(2+) [Golgi] + ADP [Golgi]. Calcium-transporting ATPase 2 (EC 3.6.3.8) (Golgi Ca(2+)-ATPase), encoded by PMR1 [YGL167C]. added after new annotation (PR #142)
- phosphate [cytoplasm] <-> phosphate [Golgi]. phosphate transport, no gene assigned. added after Gapfilling (PR #185); rhea:32823; unknown transporter
- UDP [cytoplasm] <-> UDP [Golgi]. UDP transport, no gene assigned. added after Gapfilling (PR #185); unknown transporter
- UMP [cytoplasm] <-> UMP [Golgi]. UMP transport, no gene assigned. added after Gapfilling (PR #185); rhea:27926; unknown transporter
- UDP-N-acetyl-alpha-D-glucosamine [cytoplasm] <-> UDP-N-acetyl-alpha-D-glucosamine [Golgi]. UDP-N-acetyl-alpha-D-glucosamine transport, no gene assigned. added after Gapfilling (PR #185); seed:rxn09342; unknown transporter